Path2Models BMID000000142819: Pentose and glucuronate interconversions
Organism: Ornithobacterium rhinotracheale (strain ATCC 51463 / DSM 15997 / CCUG 23171 / LMG 9086)
3 reactions and 3 genes.
The model assigns no subsystems; reactions are grouped by the KEGG pathway of their KEGG reaction, so a group may be only a fragment of its pathway. Arrows are two-way because the pipeline did not curate directions.

1. D-Ribulose-5-phosphate 3-epimerase (MNXR4653_i), EC 5.1.3.1
   D-xylulose 5-phosphate(2-) <=> D-ribulose 5-phosphate(2-)  (intracellular)
   Genes: rpe
   KEGG R01529

2. UDP-glucose:NAD+ 6-oxidoreductase (MNXR24865_i), EC 1.1.1.22
   H2O + UDP-D-glucose(2-) + 2 NAD(+) <=> 3 H(+) + 2 NADH(2-) + UDP-alpha-D-glucuronate(3-)  (intracellular)
   Genes: ORNRH_RS04290
   KEGG R00286

3. 5-Dehydro-4-deoxy-D-glucuronate ketol-isomerase (MNXR6566_i), EC 5.3.1.17
   5-dehydro-4-deoxy-D-glucuronate <=> 3-deoxy-D-glycero-hexo-2,5-diulosonate  (intracellular)
   Genes: kduI
   KEGG R04383